AGORA2 Escherichia coli H489: Tryptophan metabolism
Organism: Escherichia coli H489
18 reactions and 27 genes.

reaction | equation | compartment | EC | gene rule | PMID
5-Hydroxy-L-Tryptophan Decarboxy-Lyase | 5-hydroxy-L-tryptophan + proton => Carbon dioxide + Serotonin | cytosol | 4.1.1.28 | ERGG_RS02560 or WP_001005579.1 | -
5-Hydroxykynurenamine Decarboxy-Lyase | 5-hydroxykynurenine + proton => 5-Hydroxykynurenamine + Carbon dioxide | cytosol | 4.1.1.28 | ERGG_RS02560 or WP_001005579.1 | -
Acetyl Coenzyme A C-Acetyltransferase | 2 Acetyl-CoA <=> Acetoacetyl-CoA + Coenzyme A | cytosol | 2.3.1.9 | (ERGG_RS12365 or WP_000438708.1 or ERGG_RS00965 or WP_000531952.1 or ERGG_RS12945) or (ERGG_RS12365 or WP_000786547.1 or WP_000656029.1 or ERGG_RS00965 or ERGG_RS12945 or ERGG_RS09100) | -
anthranilate synthase | chorismate + L-glutamine => anthranilate + L-glutamate + proton + Pyruvate | cytosol | 4.1.3.27 | 656404.3.1061_2_5.peg or 656404.3.1062_1.peg | -
anthranilate phosphoribosyltransferase | anthranilate + 5-Phospho-alpha-D-ribose 1-diphosphate => Diphosphate + N-(5-Phospho-D-ribosyl)anthranilate | cytosol | 2.4.2.18 | 656404.3.1061_2_5.peg | -
phosphoribosylanthranilate isomerase | N-(5-Phospho-D-ribosyl)anthranilate <=> 1-(2-Carboxyphenylamino)-1-deoxy-D-ribulose 5-phosphate | cytosol | 5.3.1.24 | 656404.3.1060_9_6.peg | -
indole-3-glycerol-phosphate synthase | 1-(2-Carboxyphenylamino)-1-deoxy-D-ribulose 5-phosphate + proton => C-(3-Indolyl)-glycerol 3-phosphate + Carbon dioxide + Water | cytosol | 4.1.1.48 | 656404.3.1060_9_6.peg | -
tryptophan synthase (indoleglycerol phosphate) | C-(3-Indolyl)-glycerol 3-phosphate + L-serine => Glyceraldehyde 3-phosphate + Water + L-tryptophan | cytosol | 4.2.1.20 | 656404.3.1058_10.peg or 656404.3.1059_11.peg | -
(1S,2R)-1-C-(indol-3-yl)glycerol 3-phosphate | C-(3-Indolyl)-glycerol 3-phosphate <=> Glyceraldehyde 3-phosphate + Indole | cytosol | 4.2.1.20 | (ERGG_RS17560 and ERGG_RS17565) or ERGG_RS21980 | -
tryptophan synthase (indole) | Indole + L-serine => Water + L-tryptophan | cytosol | 4.2.1.122, 4.2.1.20 | (ERGG_RS17560 and ERGG_RS17565) or ERGG_RS21980 | -
L-Tryptophan Decarboxy-Lyase | proton + L-tryptophan => Carbon dioxide + Tryptamine | cytosol | 4.1.1.28 | ERGG_RS02560 or WP_001005579.1 | -
Tryptophan 2-monooxygenase | O2 + L-tryptophan => Carbon dioxide + Water + Indole-3-acetamide | cytosol | 1.13.12.3 | - | -
Tryptophanase (L-tryptophan) irreversible | Water + L-tryptophan => Indole + Ammonium + Pyruvate | cytosol | - | - | -
anthranilate synthase 2 | chorismate + Ammonium => anthranilate + Water + proton + Pyruvate | cytosol | 4.1.3.27 | (ERGG_RS17550 and ERGG_RS17545) or (ERGG_RS22150 or WP_000052206.1) | -
5-(2-Formylethyl)-4,6-dihydroxypicolinate: NADP+ Oxidoreductase | 5-(beta-Formylethyl)-4,6-dihydroxypicolinate + Water + Nicotinamide adenine dinucleotide phosphate <=> 5-(beta-Carboxyethyl)-4,6-dihydroxypicolinate + 2 proton + Nicotinamide adenine dinucleotide phosphate - reduced | cytosol | - | WP_000799969.1 or ERGG_RS04025 | -
5-(2-Formylethyl)-4,6-dihydroxypicolinate: NAD+ Oxidoreductase | 5-(beta-Formylethyl)-4,6-dihydroxypicolinate + Water + Nicotinamide adenine dinucleotide <=> 5-(beta-Carboxyethyl)-4,6-dihydroxypicolinate + 2 proton + Nicotinamide adenine dinucleotide - reduced | cytosol | - | ERGG_RS04025 or WP_000799969.1 | -
Catalase | 2 3-hydroxyanthranilate + 4 O2 => Cinnavalininate + 2 Hydrogen peroxide + 4 proton + 2 superoxide | cytosol | 1.11.1.6 | ERGG_RS15515 or ERGG_RS02495 | -
Picolinic Acid Decarboxylase | cis,cis-2-amino-3-(3-oxoprop-1-enyl)but-2-enedioate + proton => 2-aminomuconate 6-semialdehyde(1-) + Carbon dioxide | cytosol | 4.1.1.45 | WP_001265681.1 | -